O-glycan degradation in Escherichia coli 1 2741
Subsystem of AGORA2 Escherichia coli 1 2741, a genome-scale metabolic model of Escherichia coli 1 2741, version 2.01. It holds 5 reactions and 3 genes.

1. GD1b synthase
   CMP-N-acetyl-beta-neuraminate(2-) + ganglioside GM1 <-> CMP + GD1b + proton  (cytosol)
   Genes: EC12741_RS19125 or WP_000347242.1

2. GD2 synthase
   N-Acetyl-D-galactosaminyl-1,4-beta-N-acetylneuraminyl-2,3-alpha-D- galactosyl-1,4-beta-D-glucosylceramide + CMP-N-acetyl-beta-neuraminate(2-) <-> CMP + GD2 + proton  (cytosol)
   Genes: WP_000347242.1 or EC12741_RS19125

3. GQ1 synthase
   CMP-N-acetyl-beta-neuraminate(2-) + GT1a <-> CMP + GQ1 + proton  (cytosol)
   Genes: WP_000347242.1 or EC12741_RS19125

4. GT1b synthase
   CMP-N-acetyl-beta-neuraminate(2-) + N-acetylneuraminosyl-D-galactosyl-N-acetyl-D-galactosaminyl-(N-acetylneuraminosyl)-D-galactosyl-D-glucosylceramide dianion <-> CMP + GT1b + proton  (cytosol)
   Genes: WP_000347242.1 or EC12741_RS19125

5. Sialidase, Cytosol (Neu2)
   GT1b + Water -> N-acetylneuraminate + GD1b  (cytosol)
   Genes: WP_000871493.1

Genes: EC12741_RS19125, WP_000347242.1, WP_000871493.1